AGORA 1.03 Listeria monocytogenes FSL R2-561: Pentose and glucuronate interconversions
Organism: Listeria monocytogenes FSL R2-561
4 reactions and 8 genes.

1. L-arabinitol:NADP oxidoreductase (ABTOXy)
   L-arabinitol + NADP+ <=> L-arabinose + H+ + NADPH  (cytosol)
   Genes: 393126.8.peg.845

2. Lacaldehyde reductase (R-propane-1,2-diol forming), NADPH (LCARRy)
   H+ + (R)-lactaldehyde + NADPH <=> (R)-propane-1,2-diol + NADP+  (cytosol)
   Genes: 393126.8.peg.1178

3. L-ribulose-5-phosphate 3-epimerase (RB5PE)
   L-Ribulose 5-phosphate <=> L-Xylulose 5-phosphate  (cytosol)
   Genes: 393126.8.peg.518 or 393126.8.peg.512 or 393126.4.peg.2869 or 393126.8.peg.2755 or 393126.8.peg.1904

4. Rhamnulokinase (RMK2)
   ATP + L-xylulose <=> ADP + H+ + L-Xylulose 1-phosphate  (cytosol)
   Genes: 393126.8.peg.2958